AGORA2 Streptococcus pneumoniae GA17719: CoA synthesis
Organism: Streptococcus pneumoniae GA17719
9 reactions and 10 genes.

- apoprotein + CoA → acyl carrier protein + H+ + adenosine 3,5-bismonophosphate(4-) in the cytosol. acyl-carrier protein synthase (EC 2.7.8.7), encoded by CN85_RS08205.
- 2-Dehydropantoate + H+ + NADPH ⇌ NADP+ + (R)-Pantoate in the cytosol. 2 dehydropantoate 2 reductase (EC 1.1.1.169), encoded by CN85_RS09550.
- ATP + (R)-Pantothenate → D-4-Phosphopantothenate + ADP + H+ in the cytosol. Pantothenate Kinase (EC 2.7.1.33), encoded by 760792.3.756_7.peg.
- D-4-Phosphopantothenate + ATP + L-cysteine → N-((R)-4-Phosphopantothenoyl)-L-cysteine + AMP + H+ + Diphosphate in the cytosol. Phosphopantothenate-Cysteine Ligase (EC 6.3.2.-, 6.3.2.5), encoded by CN85_RS10965.
- N-((R)-4-Phosphopantothenoyl)-L-cysteine + H+ → CO2 + Pantetheine 4-phosphate in the cytosol. Phosphopantothenoylcysteine Decarboxylase (EC 4.1.1.36), encoded by 760792.3.1615.peg.
- ATP + H+ + Pantetheine 4-phosphate → Dephospho-CoA + Diphosphate in the cytosol. Phosphopantetheine Adenylyltransferase (Ec 2.7.7.3), encoded by 760792.3.1928_15.peg or 760792.3.1929_15.peg or 760792.3.1930_15.peg.
- ATP + Dephospho-CoA → ADP + CoA + H+ in the cytosol. Dephospho Coenzyme A Kinase (EC 2.7.1.24), encoded by 760792.3.629_12.peg.
- ATP + pantetheine ⇌ ADP + H+ + Pantetheine 4-phosphate in the cytosol. ATP:Pantothenate 4-Phosphotransferase (EC 2.7.1.33), encoded by 760792.3.756_7.peg.
- D-4-Phosphopantothenate + CTP + L-cysteine → N-((R)-4-Phosphopantothenoyl)-L-cysteine + CMP + H+ + Diphosphate in the cytosol. (R)-4-Phosphopantothenate:L-Cysteine Ligase Ec:6.3.2.5, encoded by 760792.3.1614.peg.

Genes: CN85_RS08205, 760792.3.629_12.peg, CN85_RS09550, 760792.3.756_7.peg, 760792.3.1615.peg, CN85_RS10965, 760792.3.1928_15.peg, 760792.3.1929_15.peg, 760792.3.1930_15.peg, 760792.3.1614.peg